2015_05_07_model (marichards/methanococcus): Vitamin B6 metabolism
Organism: an organism or community that the file does not name
3 reactions and 3 genes.
The model file names no subsystems; reactions are grouped by the subsystem or pathway that their identifiers have in BiGG, VMH, KEGG or MetaCyc, so a group may be only a fragment of its pathway.

reaction | equation | compartment | EC | gene rule | PMID
rxn03446_c0: O-Phospho-4-hydroxy-L-threonine phospho-lyase (adding water) | H2O + 4-Phosphonooxy-threonine -> H + Phosphate + 4-Hydroxy-L-threonine | cytosol | 4.2.3.1 | mmp0135 | -
rxn05144_c0: rxn05144 | L-Glutamine + Glyceraldehyde3-phosphate + D-Ribulose5-phosphate -> 2 H + 3 H2O + Phosphate + L-Glutamate + Pyridoxal_phosphate | cytosol | - | mmp0103 or mmp1656 | -
rxn05116_c0: rxn05116 | H + 2-Amino-3-oxo-4-phosphonooxybutyrate -> CO2 + 3-Amino-2-oxopropyl_phosphate | cytosol | - | - | -